AGORA 1.03 Vibrio fluvialis PG41: Fructose and mannose metabolism
Organism: Vibrio fluvialis PG41
14 reactions and 16 genes.

1. D-Fructose 1-Phosphate D-Glyceraldehyde-3-Phosphate-Lyase, EC 4.1.2.13
   D-Fructose 1-phosphate ⇌ Dihydroxyacetone phosphate + D-Glyceraldehyde  (cytosol)
   Genes: g.210314.CDS.4808

2. Rhamnulose-1-phosphate aldolase, EC 4.1.2.19
   L-Rhamnulose 1-phosphate ⇌ Dihydroxyacetone phosphate + (S)-lactaldehyde  (cytosol)
   Genes: g.210314.CDS.759

3. Triokinase, EC 2.7.1.28
   ATP + D-Glyceraldehyde → ADP + Glyceraldehyde 3-phosphate + H+  (cytosol)
   Genes: g.210314.CDS.2511 or g.210314.CDS.2873

4. Fucokinase, EC 2.7.1.52
   ATP + L-fucose → ADP + L-Fucose 1-phosphate + H+  (cytosol)
   Genes: g.210314.CDS.1538

5. Hexokinase (D-Mannose:ATP), EC 2.7.1.1, 2.7.1.7
   ATP + D-Mannose → ADP + H+ + D-Mannose 6-phosphate  (cytosol)

6. Mannose-6-Phosphate Isomerase, EC 5.3.1.8
   D-Mannose 6-phosphate ⇌ D-Fructose 6-phosphate  (cytosol)
   Genes: g.210314.CDS.587 or g.210314.CDS.2761 or g.210314.CDS.894

7. mannitol-1-phosphate 5-dehydrogenase, EC 1.1.1.17
   D-Mannitol 1-phosphate + NAD+ ⇌ D-Fructose 6-phosphate + H+ + NADH  (cytosol)
   Genes: ((g.210314.CDS.1254)) or ((g.210314.CDS.1254))

8. sorbitol-6-phosphate dehydrogenase, EC 1.1.1.140
   NAD+ + D-Sorbitol 6-phosphate ⇌ D-Fructose 6-phosphate + H+ + NADH  (cytosol)
   Genes: ((g.210314.CDS.387)) or ((g.210314.CDS.387))

9. Phosphomannomutase, EC 5.4.2.8
   D-Mannose 1-phosphate ⇌ D-Mannose 6-phosphate  (cytosol)
   Genes: g.210314.CDS.1201

10. D-mannitol dehydrogenase
   D-Mannitol + NAD+ ⇌ D-Fructose + H+ + NADH  (cytosol)
   Genes: g.210314.CDS.1154

11. Hexokinase (D-Fructose:ATP), EC 2.7.1.1, 2.7.1.4
   ATP + D-Fructose → ADP + D-Fructose 6-phosphate + H+  (cytosol)
   Genes: g.210314.CDS.2465

12. xylose isomerase, EC 5.3.1.5
   D-glucose ⇌ D-Fructose  (cytosol)
   Genes: g.210314.CDS.4552

13. L-rhamnose isomerase, EC 5.3.1.14
   L-Rhamnose ⇌ L-Rhamnulose  (cytosol)
   Genes: ((g.210314.CDS.663)) or ((g.210314.CDS.663))

14. rhamnulokinase, EC 2.7.1.5
   ATP + L-Rhamnulose → ADP + H+ + L-Rhamnulose 1-phosphate  (cytosol)
   Genes: g.210314.CDS.946

Genes: g.210314.CDS.4808, g.210314.CDS.1538, g.210314.CDS.2465, g.210314.CDS.1254, g.210314.CDS.587, g.210314.CDS.2761, g.210314.CDS.894, g.210314.CDS.1154, g.210314.CDS.1201, g.210314.CDS.663, g.210314.CDS.946, g.210314.CDS.759, g.210314.CDS.387, g.210314.CDS.2511, g.210314.CDS.2873, g.210314.CDS.4552